2015_03_05_model (marichards/methanococcus): Terpenoid backbone biosynthesis
Organism: an organism or community that the file does not name
9 reactions and 4 genes.
The model file names no subsystems; reactions are grouped by the subsystem or pathway that their identifiers have in BiGG, VMH, KEGG or MetaCyc, so a group may be only a fragment of its pathway.

1. Hexaprenyl-pyrophosphate-synthase (rxn13477_c0), EC 2.5.1.83
   3 PPi + all-trans-Hexaprenyl_diphosphate → 3 Isopentenyldiphosphate + Farnesyldiphosphate  (cytosol)

2. trans,trans-Farnesyl-diphosphate:isopentenyl-diphosphate (rxn01486_c0), EC 2.5.1.29
   Isopentenyldiphosphate + Farnesyldiphosphate → PPi + Geranylgeranyl_diphosphate  (cytosol)
   Genes: mmp0045
   KEGG R02061

3. Geranyl-diphosphate:isopentenyl-diphosphate geranyltrans-transferase (rxn01466_c0), EC 2.5.1.1, 2.5.1.10, 2.5.1.29
   Isopentenyldiphosphate + Geranyldiphosphate ⇌ PPi + Farnesyldiphosphate  (cytosol)
   Genes: mmp0045 and mmp0045 and mmp0045
   KEGG R02003

4. Isopentenyl-diphosphate delta3-delta2-isomerase (rxn00830_c0), EC 5.3.3.2
   Isopentenyldiphosphate ⇌ DMAPP  (cytosol)
   Genes: mmp0043
   KEGG R01123

5. Dimethylallyl-diphosphate:isopentenyl-diphosphate (rxn01213_c0), EC 2.5.1.1, 2.5.1.10, 2.5.1.29
   Isopentenyldiphosphate + DMAPP ⇌ PPi + Geranyldiphosphate  (cytosol)
   Genes: mmp0045 and mmp0045 and mmp0045
   KEGG R01658

6. (R)-Mevalonate:NADP+ oxidoreductase (CoA acylating) (rxn01501_c0), EC 1.1.1.34
   2 H + 2 NADPH + HMG-CoA → CoA + 2 NADP + Mevalonic_acid  (cytosol)
   Genes: mmp0087
   KEGG R02082

7. ATP:(R)-mevalonate 5-phosphotransferase (rxn01607_c0), EC 2.7.1.36
   ATP + Mevalonic_acid ⇌ ADP + 5-phosphomevalonate  (cytosol)
   Genes: mmp1335
   KEGG R02245

8. ATP:(R)-5-phosphomevalonate phosphotransferase (rxn02322_c0), EC 2.7.4.2
   ATP + 5-phosphomevalonate → ADP + 5-diphosphomevalonate  (cytosol)
   Genes: mmp1335
   KEGG R03245

9. ATP:(R)-5-diphosphomevalonate carboxy-lyase (dehydrating) (rxn00829_c0), EC 4.1.1.33
   ATP + 5-diphosphomevalonate → CO2 + Phosphate + ADP + Isopentenyldiphosphate  (cytosol)
   KEGG R01121